749219.3 (emmamglass/PATHGENN), a genome-scale metabolic model of Moraxella catarrhalis RH4: subsystems with one or two reactions
The model file names no subsystems; reactions are grouped by the subsystem or pathway that their identifiers have in BiGG, VMH, KEGG or MetaCyc, so a group may be only a fragment of its pathway.
Identifiers like lje:BUE77_07800 are KEGG genes, often of other species, which seem to stand in for this genome's matching genes.

Butirosin and neomycin biosynthesis
- NAD + FMNH2 <-> NADH + FMN + H+ in the cytosol. FMNH2:NAD+ oxidoreductase (EC 1.5.1.-, 1.5.1.29, 1.5.1.39), encoded by lje:BUE77_07800.

molybdenum cofactor biosynthesis
- Molybdopterin + ATP <-> 5'-O-{[({[(5aR,8R,9aR)-2-amino-4-oxo-6-sulfanyl-7-sulfido-3,5,5a,8,9a,10-hexahydro-4H-pyrano[3,2-g]pteridin-8-yl]methoxy}phosphinato)oxy]phosphinato}adenosine + PPi in the cytosol. ATP:molybdopterin adenylyltransferase (EC 2.7.7.75), encoded by bbay:A4V04_07180 or rpne:NCTC8284_03738 or mct:MCR_0760.
- Molybdate + 5'-O-{[({[(5aR,8R,9aR)-2-amino-4-oxo-6-sulfanyl-7-sulfido-3,5,5a,8,9a,10-hexahydro-4H-pyrano[3,2-g]pteridin-8-yl]methoxy}phosphinato)oxy]phosphinato}adenosine + H+ <-> Mo-molybdopterin + AMP + H2O in the cytosol. Adenylyl-Molybdopterin:Molybdate Molybdate Transferase (Amp-Forming) (EC 2.10.1.1), encoded by iva:Isova_2221 or aai:AARI_04680 or mct:MCR_0751.

pyruvate fermentation to acetate and lactate I
- Pyruvate + NAD + CoA <-> NADH + CO2 + Acetyl-CoA in the cytosol. Pyruvate Dehydrogenase (EC 1.2.1.-, 1.2.1.M10, 1.2.4.1), encoded by mct:MCR_0073 or lte:JMUB4039_0651 or mct:MCR_0892 or mct:MCR_0893.

superpathway of cytosolic glycolysis (plants), pyruvate dehydrogenase and TCA cycle
- NAD + CoA + 2-Oxoglutarate <-> NADH + CO2 + Succinyl-CoA in the cytosol. 2-Oxoglutarate dehydrogenase complex (EC 1.2.1.M9, 1.2.4.2, 1.8.1.4), encoded by mct:MCR_0073 or mct:MCR_0072 or mct:MCR_0071 or lte:JMUB4039_0651.

Ascorbate and aldarate metabolism
- Glucurone + 2 H2O + NAD <-> D-Glucarate + NADH + 3 H+ in the cytosol. D-Glucuronolactone:NAD+ oxidoreductase (EC 1.2.1.3), encoded by sld:T261_0279.

enterobacterial common antigen biosynthesis
- Undecaprenylphosphate + UDP-N-acetylglucosamine <-> Undecaprenyl diphospho N-acetyl-glucosamine + UMP in the cytosol. Udp-N-Acetyl-D-Glucosamine:Undecaprenyl-Phosphate N-Acetyl-D-Glucosamine Phosphotransferase (EC 2.7.8.33), encoded by gur:Gura_3046.

Kdo transfer to lipid IVA III (Chlamydia)
- CMP-KDO + kdo2-lipid iva <-> Kdo3-lipid IVA + CMP + H+ in the cytosol. Cmp-3-Deoxy-D-Manno-Oct-2-Ulosonate:(Kdo)2-Lipid Iva 3-Deoxy-D-Manno-Oct-2-Ulosonate Transferase [(2->8) Glycosidic Bond-Forming] (EC 2.4.99.14), encoded by mct:MCR_1375.

Aminoacyl-tRNA biosynthesis
- Glu-tRNA(Gln) + H2O + ATP + L-Glutamine <-> Gln-tRNA(Gln) + ADP + Phosphate + L-Glutamate + H+ in the cytosol. Glu-Trna(Gln):L-Glutamine Amido-Ligase(Adp-Forming) (EC 6.3.5.7), encoded by mct:MCR_1590 or mct:MCR_1592 or mct:MCR_1589.
- Asn-tRNA(Asn) + ADP + Phosphate + L-Glutamate + 2 H+ <-> Asp-tRNA(Asn) + H2O + ATP + L-Glutamine in the cytosol. Asp-tRNA(Asn):L-glutamine amido-ligase (ADP-forming) (EC 6.3.5.6), encoded by mct:MCR_1590 or mct:MCR_1592 or mct:MCR_1589.

Synthesis and degradation of ketone bodies
- Acetoacetate + Succinyl-CoA <-> Acetoacetyl-CoA + Succinate in the cytosol. Succinyl-Coa:Acetoacetate Coa-Transferase (EC 2.8.3.5), encoded by mct:MCR_0737 or mct:MCR_0738.

Naphthalene degradation
- (2-Naphthyl)methanol + NAD <-> 2-Naphthaldehyde + NADH + H+ in the cytosol. Alcohol:Nad+ Oxidoreductase (EC 1.1.1.1), encoded by ptb:DER53_04130 or mct:MCR_0444 or bmu:Bmul_5179.
- 1-Naphthalenemethanol + NAD <-> 1-Naphthaldehyde + NADH + H+ in the cytosol. 1-Hydroxymethylnaphthalene:Nad+ Oxidoreductase (EC 1.1.1.1), encoded by ptb:DER53_04130 or mct:MCR_0444 or bmu:Bmul_5179.

Retinol metabolism
- Retinol + NAD <-> Retinal + NADH + H+ in the cytosol. Retinol Dehydrogenase (EC 1.1.1.1, 1.1.1.105), encoded by ptb:DER53_04130 or mct:MCR_0444 or bmu:Bmul_5179.

cyanate degradation
- H+ + H2CO3 <-> H2O + CO2 in the cytosol. Carbonic acid hydro-lyase (EC 4.2.1.1), encoded by mct:MCR_0745 or alg:AQULUS_11450 or mct:MCR_1435.

unsaturated, even numbered fatty acid beta-oxidation
- 3-Hydroxybutanoyl-CoA <-> H2O + Crotonyl-CoA in the cytosol. Atech2 (EC 4.2.1.119, 4.2.1.17, 4.2.1.55), encoded by dex:HWD60_13890 or anx:ACH33_09500.

trehalose degradation I (low osmolarity)
- H2O + Trehalose 6-phosphate <-> beta-D-Glucose + beta-D-Glucose 6-phosphate in the cytosol. R06113 (EC 3.2.1.122, 3.2.1.93), encoded by elp:P12B_c3817.

superpathway of (Kdo)2-lipid A biosynthesis
- D-Ribulose5-phosphate <-> D-Arabinose5-phosphate in the cytosol. D-Arabinose-5-Phosphate Aldose-Ketose-Isomerase (EC 5.3.1.13), encoded by mct:MCR_0909.

superpathway of seleno-compound metabolism
- O-Acetyl-L-serine + Selenide <-> Selenocysteine + Acetate in the cytosol. O3-Acetyl-L-serine acetate-lyase (adding hydrogen sulfide) (EC 2.5.1.47), encoded by pfla:Pflav_073950 or mct:MCR_1839.

Lysine degradation
- 5-Oxopentanoate + H2O + NAD <-> Glutarate + NADH + 2 H+ in the cytosol. glutarate-semialdehyde:NAD+ oxidoreductase (EC 1.2.1.20), encoded by mct:MCR_0787.
- L-Lysine <-> L-beta-Lysine in the cytosol. L-Lysine 2,3-aminomutase (EC 5.4.3.2), encoded by tgr:Tgr7_1231.

Carbon fixation in photosynthetic organisms
- D-fructose-6-phosphate + Glyceraldehyde3-phosphate <-> D-Xylulose5-phosphate + D-Erythrose4-phosphate in the cytosol. Transketolase, Putative (EC 2.2.1.1), encoded by mct:MCR_0537.
- Glycerone-phosphate + D-Erythrose4-phosphate <-> Sedoheptulose 1,7-bisphosphate in the cytosol. Sedoheptulose 1,7-Bisphosphate D-Glyceraldehyde-3-Phosphate-Lyase (EC 4.1.2.-, 4.1.2.13), encoded by mct:MCR_1028.

Ethylbenzene degradation
- Benzoyl acetyl-CoA + CoA <-> Benzoyl-CoA + Acetyl-CoA in the cytosol. R05506 (EC 2.3.1.-, 2.3.1.16), encoded by mct:MCR_0092.

Xylene degradation
- 4-Methylcatechol + O2 -> 2-Hydroxy-5-methyl-cis,cis-muconic semialdehyde + H+ in the cytosol. 4-Methylcatechol:oxygen 2,3-oxidoreductase(decyclizing) (EC 1.13.11.2), encoded by mmai:sS8_2508.
- O2 + 3-Methylcatechol -> 2-Hydroxy-6-oxo-hept-2,4-dienoate + H+ in the cytosol. 3-Methylcatechol:oxygen 2,3-oxidoreductase(decyclizing) (EC 1.13.11.2), encoded by mmai:sS8_2508.

D-Alanine metabolism
- L-Alanine <-> D-Alanine in the cytosol. ALAR (EC 5.1.1.1), encoded by mct:MCR_1036.
- ATP + 2 D-Alanine -> ADP + Phosphate + H+ + Ala-Ala in the cytosol. ALAALAr (EC 6.3.2.4), encoded by mct:MCR_0284.

Inositol phosphate metabolism
- Inositol 1-phosphate + H2O -> L-Inositol + Phosphate in the cytosol. 1D-myo-Inositol 1-phosphate phosphohydrolase (EC 3.1.3.25), encoded by mct:MCR_1409.
- Inositol 4-phosphate + H2O -> Phosphate + L-Inositol in the cytosol. 1D-myo-Inositol 4-phosphate phosphohydrolase (EC 3.1.3.25), encoded by mct:MCR_1409.

Streptomycin biosynthesis
- Inositol 3-phosphate + H2O -> Phosphate + L-Inositol in the cytosol. Myo-Inositol-1(Or 4)-Monophosphatase (EC 3.1.3.25), encoded by mct:MCR_1409.

Fluorobenzoate degradation
- 5-Fluoromuconolactone + H2O <-> F- + 2 H+ + Maleylacetate in the cytosol. 5-fluoromuconolactone lactonohydrolase (EC 3.1.1.45), encoded by nmv:NITMOv2_1414 or xba:C7S18_18470.
- 4-Fluoromuconolactone + H2O <-> 2 H+ + F- + Maleylacetate in the cytosol. 4-fluoromuconolactone lactonohydrolase (EC 3.1.1.45), encoded by nmv:NITMOv2_1414 or xba:C7S18_18470.

Sphingolipid metabolism
- Sulfatide + H2O <-> Cerebroside + Sulfate + H+ in the cytosol. Sulfatide sulfohydrolase (EC 3.1.6.1, 3.1.6.8), encoded by vir:X953_15095.

Steroid hormone biosynthesis
- Estrone 3-sulfate + H2O -> Estrone + Sulfate + H+ in the cytosol. Estrone 3-sulfate sulfohydrolase (EC 3.1.6.1, 3.1.6.2), encoded by vir:X953_15095.

Biosynthesis of type II polyketide backbone
- 3,5,7,9,11,13,15-Heptaoxo-hexadecanoyl-[acp] <-> 7,9,12-Octaketide intermediate 1 in the cytosol. R09259, encoded by mau:Micau_4017.

Galactose metabolism
- UDP-glucose <-> UDP-galactose in the cytosol. 4-epimerase (EC 5.1.3.2), encoded by mct:MCR_1799.

Caprolactam degradation
- 2-Oxepanone + H2O -> 6-Hydroxyhexanoate + H+ in the cytosol. epsilon-Caprolactone lactonohydrolase (EC 3.1.1.-, 3.1.1.17), encoded by lmoi:VV02_16325.

Biosynthesis of ansamycins
- Aminofructose 6-phosphate + ribose-5-phosphate <-> Iminoerythrose 4-phosphate + Sedoheptulose7-phosphate in the cytosol. 1-deoxy-1-imino-D-erythrose 4-phosphate synthase (EC 2.2.1.1), encoded by mct:MCR_0537.

Lipoic acid metabolism
- Apoprotein + Octanoyl-ACP <-> Protein N6-(octanoyl)lysine + H+ + ACP in the cytosol. octanoyl-[acp]:protein N6-octanoyltransferase (EC 2.3.1.181), encoded by mct:MCR_1153.

nitrogen fixation II (flavodoxin)
- 6 Reduced-flavodoxins + H2O + ATP + 7 H+ + N2 <-> 6 Oxidized-flavodoxins + ADP + Phosphate + 2 NH3 in the cytosol. Reduced Flavodoxin:Dinitrogen Oxidoreductase (Atp-Hydrolysing) (EC 1.19.6.1), no gene assigned.

iron reduction and absorption
- 2 Fe2+ [extracellular] <-> 2 Fe2+ [cytosol]. RXN-9458.ce, no gene assigned.

L-lysine biosynthesis I
- Pyruvate + L-Aspartate4-semialdehyde -> Dihydrodipicolinate + 2 H2O + H+ in the cytosol. L-Aspartate-4-Semialdehyde Hydro-Lyase (Adding Pyruvate And Cyclizing) (EC 4.2.1.52), no gene assigned.

pyrimidine deoxyribonucleosides salvage
- ITP + Deoxycytidine <-> H+ + IDP + dCMP in the cytosol. Ara-C Kinase (EC 2.7.1.74), no gene assigned.

sedoheptulose bisphosphate bypass
- ATP + Sedoheptulose7-phosphate <-> ADP + H+ + Sedoheptulose 1,7-bisphosphate in the cytosol. ATP:Sedoheptulose 7-phosphate 1-phosphotransferase (EC 2.7.1.11), no gene assigned.

superpathway of fatty acid biosynthesis initiation (E. coli)
- Malonyl-acyl-carrierprotein- <-> CO2 + Acetyl-ACP in the cytosol. Malonyl-[Acyl-Carrier-Protein] Carboxy-Lyase (EC 2.3.1.-, 2.3.1.41, 4.1.1.-), no gene assigned.

nitrate reduction I (denitrification)
- Nitrate [extracellular] + Nitrite [extracellular] <-> Nitrite [cytosol] + Nitrate [cytosol]. Trans-Rxn0-239.Cp, no gene assigned.

pyoverdine I biosynthesis
- 2 N5-formyl-N5-hydroxy-L-ornithine + 11 ATP + L-Glutamate + L-Lysine + L-Arginine + 2 L-Serine + L-Tyrosine + 2 L-Threonine + L-2,4-Diaminobutyrate <-> ferribactin + H2O + 11 PPi + 11 AMP + 22 H+ in the cytosol. rxn42091_c, no gene assigned.
- 2 N5-formyl-N5-hydroxy-L-ornithine + L-Glutamate + L-Lysine + L-Arginine + 2 L-Serine + L-Tyrosine + 2 L-Threonine + L-2,4-Diaminobutyrate <-> ferribactin + 12 H2O in the cytosol. RXN-11126, no gene assigned.

nitrite-dependent anaerobic methane oxidation
- 2 NO <-> O2 + N2 in the cytosol. R09996, no gene assigned.